One subsystem of Ponti (uditakankananonononono/mega27-02-virtual-cell), a genome-scale metabolic model of an organism or community that the file does not name: 12 reactions and 3 genes.
The model file names no subsystems; reactions are grouped by the subsystem or pathway that their identifiers have in BiGG, VMH, KEGG or MetaCyc, so a group may be only a fragment of its pathway.

1. 4-hydroxybenzoate--coenzyme A ligase, EC 6.2.1.27
   4-Hydroxybenzoate + ATP + CoA => 4 hydroxybenoyl CoA + AMP + Diphosphate  (cytosol)

2. Succinyl:4-hydroxybenzoate CoA transferase
   4-Hydroxybenzoate + Succinyl-CoA <=> 4 hydroxybenoyl CoA + Succinate  (cytosol)
   Genes: CA264_09365

3. Benzylsuccinate CoA-transferase, EC 2.8.3.15
   Benzylsuccinate + Succinyl-CoA <=> Benzylsuccinyl-CoA + Succinate  (cytosol)

4. Benzylsuccinyl-CoA dehydrogenase
   Benzylsuccinyl-CoA + FAD <=> FADH2 + E-Phenylitaconyl-CoA  (cytosol)

5. Phenylitaconyl-CoA hydratase, EC 4.2.1.-
   H2O + E-Phenylitaconyl-CoA <=> (Hydroxymethylphenyl)succinyl-CoA  (cytosol)

6. 2-[hydroxy(phenyl)methyl]-succinyl-CoA dehydrogenase
   (Hydroxymethylphenyl)succinyl-CoA + NAD+ <=> H+ + NADH + O-Succinylbenzoyl-CoA  (cytosol)
   Genes: CA264_03470

7. Succinyl:benzoate CoA transferase
   Benzoate + 4 H+ + Succinyl-CoA <=> Benzoyl-CoA + Succinate  (cytosol)
   Genes: CA264_09365

8. Benzyl alcohol dehydrogenase, EC 1.1.1.1, 1.1.1.21, 1.1.1.90
   Benzyl alcohol + NAD+ <=> Benzaldehyde + H+ + NADH  (cytosol)

9. Benzaldehyde dehydrogenase, EC 1.2.1.28, 1.2.1.29
   Benzaldehyde + H2O + NAD+ <=> Benzoate + 2 H+ + NADH  (cytosol)

10. Benzoate CoA ligase, EC 6.2.1.25
   ATP + Benzoate + CoA + 4 H+ => AMP + Benzoyl-CoA + Diphosphate  (cytosol)

11. Benzylsuccinate synthase, EC 4.1.99.11
   Fumarate + Toluene <=> Benzylsuccinate  (cytosol)

12. P-cresol methylhydroxylase / 4-hydroxybenzyl alcohol dehydrogenase(membrane bound, enzyme)
   4-Hydroxy-benzyl alcohol [periplasm] + Menaquinone 8 [cytosol] => 4-Hydroxybenzaldehyde [periplasm] + Menaquinol 8 [cytosol]
   Genes: CA264_18955

Genes: CA264_03470, CA264_18955, CA264_09365

Subsystem: Aromatic Compound degradation